AGORA2 Escherichia coli 90 0091: Citric acid cycle
Organism: Escherichia coli 90 0091
24 reactions and 35 genes.

1. aconitase (half-reaction A, Citrate hydro-lyase) (ACONTa), EC 4.2.1.3
   Citrate <-> cis-Aconitate + H2O  (cytosol)
   Genes: BC08_RS02100 or (BC08_RS11260 and BC08_RS11260)

2. aconitase (half-reaction B, Isocitrate hydro-lyase) (ACONTb), EC 4.2.1.3
   cis-Aconitate + H2O <-> Isocitrate  (cytosol)
   Genes: BC08_RS02100 or (BC08_RS11260 and BC08_RS11260)

3. isocitrate dehydrogenase NAD irreversible (ICDHxi)
   Isocitrate + NAD+ -> 2-Oxoglutarate + CO2 + NADH  (cytosol)

4. 2-oxoglutarate dehydrogenase (r0163c), EC 1.2.4.2
   2-Oxoglutarate + H+ + Thiamine diphosphate -> 3-Carboxy-1-hydroxypropyl-ThPP + CO2  (cytosol)
   Genes: 1005400.3.1039_11.peg or 1005400.3.1040_12.peg or 1005400.3.385_13.peg

5. 3-Carboxy-1-hydroxypropyl-ThPP:lipoamide (3CARLPDH), EC 1.2.4.2
   3-Carboxy-1-hydroxypropyl-ThPP + lipoamide <-> S-Succinyldihydrolipoamide + Thiamine diphosphate  (cytosol)
   Genes: 1005400.3.1039_11.peg or 1005400.3.1040_12.peg or 1005400.3.385_13.peg

6. Isocitrate Dehydrogenase (NADP) (ICDHy), EC 1.1.1.42
   Isocitrate + NADP+ -> 2-Oxoglutarate + CO2 + NADPH  (cytosol)
   Genes: 1005400.3.1835_7.peg

7. Isocitrate lyase (ICL), EC 4.1.3.1
   Isocitrate -> glyoxylate + Succinate  (cytosol)
   Genes: 1005400.3.5186_41.peg

8. succinate dehydrogenase (SUCD1i)
   FAD + Succinate -> FADH2 + Fumarate  (cytosol)

9. fumarate reductase (FRD2), EC 1.3.99.1
   Fumarate + Menaquinol 8 -> Menaquinone 8 + Succinate  (cytosol)
   Genes: 1005400.3.5364_24.peg

10. succinate dehydrogenase (irreversible) (menaquinone8) (SUCDimq)
   Menaquinone 8 + Succinate -> Fumarate + Menaquinol 8  (cytosol)
   Genes: 1005400.3.1034_29.peg or 1005400.3.1035_33.peg

11. fumarate reductase (FRD3), EC 1.3.99.1
   2-Demethylmenaquinol 8 + Fumarate -> 2-Demethylmenaquinone 8 + Succinate  (cytosol)
   Genes: 1005400.3.5364_24.peg

12. succinate dehydrogenase (irreversible) (SUCDi), EC 1.3.5.2
   Ubiquinone-8 + Succinate -> Fumarate + Ubiquinol-8  (cytosol)
   Genes: 1005400.3.1034_29.peg or 1005400.3.1035_33.peg

13. fumarate reductase (FRD7), EC 1.3.99.1
   Fumarate + Ubiquinol-8 -> Ubiquinone-8 + Succinate  (cytosol)

14. succinyl-CoA synthetase (ADP-forming) (SUCOAS), EC 6.2.1.5
   ATP + CoA + Succinate <-> ADP + phosphate + Succinyl-CoA  (cytosol)
   Genes: 1005400.3.1041_21.peg or 1005400.3.1042_20.peg

15. succinyl-CoA:enzyme N6-(dihydrolipoyl)lysine S-succinyltransferase, irreversible (r0556ci)
   dihydrolipoamide + Succinyl-CoA -> S-Succinyldihydrolipoamide + CoA  (cytosol)
   Genes: 1005400.3.1039_11.peg or 1005400.3.1040_12.peg or 1005400.3.385_13.peg

16. Fumarase (FUM), EC 4.2.1.2
   Fumarate + H2O <-> L-malate  (cytosol)
   Genes: 1005400.3.1046_37.peg or 1005400.3.2425_36.peg or 1005400.3.2426_34.peg or 1005400.3.5332_35.peg or 1005400.3.5350_36.peg

17. (S)-Malate:FAD oxidoreductase, irreversible (MALFADOi)
   FAD + L-malate -> FADH2 + Oxaloacetate  (cytosol)
   Genes: WP_000758066.1 or BC08_RS17505

18. Malate Dehydrogenase (MDH), EC 1.1.1.299, 1.1.1.37
   L-malate + NAD+ <-> H+ + NADH + Oxaloacetate  (cytosol)
   Genes: 1005400.3.4314_38.peg

19. ITP oxaloacetate carboxy lyase adding ITP phosphoenolpyruvate forming, irreversible (OAACLi)
   ITP(3-) + Oxaloacetate -> CO2 + IDP(3-) + Phosphoenolpyruvate  (cytosol)
   Genes: BC08_RS25455

20. Oxaloacetate synthase, reversible (OAASr), EC 2.3.3.1, 2.3.3.3, 4.1.3.7
   Citrate + CoA + H+ <-> Acetyl-CoA + H2O + Oxaloacetate  (cytosol)
   Genes: 1005400.3.1032.peg

21. phosphoenolpyruvate carboxykinase (PPCK), EC 4.1.1.49
   ATP + Oxaloacetate -> ADP + CO2 + Phosphoenolpyruvate  (cytosol)
   Genes: BC08_RS24015

22. malic enzyme (NAD) (ME1), EC 1.1.1.38
   L-malate + NAD+ -> CO2 + NADH + Pyruvate  (cytosol)
   Genes: BC08_RS12240 or WP_000433455.1

23. Citrate Lyase (CITL), EC 4.1.3.6
   Citrate -> Acetate + Oxaloacetate  (cytosol)
   Genes: BC08_RS04785 or BC08_RS04780 or BC08_RS04790

24. succinate dehyrdogenase (SUCD4), EC 1.3.99.1
   FADH2 + Ubiquinone-8 <-> FAD + Ubiquinol-8  (cytosol)
   Genes: ((BC08_RS28605 or BC08_RS05310 or WP_000775540.1) and (BC08_RS28600 or BC08_RS05315)) or BC08_RS05300 or BC08_RS05305